SRR9220565.asm1 (Gibbons-Lab/2021_microbiome_course_data): Arginine and proline metabolism
Organism: an organism or community that the file does not name
58 reactions and 53 genes.
The model file names no subsystems; reactions are grouped by the subsystem or pathway that their identifiers have in BiGG, VMH, KEGG or MetaCyc, so a group may be only a fragment of its pathway.

1. Acetylornithine deacetylase, EC 3.5.1.14, 3.5.1.16
   N2-Acetyl-L-ornithine + H2O → Acetate + Ornithine  (cytosol)
   Genes: k141_171_11 or k141_215_13

2. Ornithine carbamoyltransferase, EC 2.1.3.3
   Carbamoyl phosphate + Ornithine ⇌ L-Citrulline + H+ + Phosphate  (cytosol)
   Genes: k141_199_118

3. Argininosuccinate synthase, EC 6.3.4.5
   L-Aspartate + ATP + L-Citrulline → AMP + N(omega)-(L-Arginino)succinate + H+ + Diphosphate  (cytosol)
   Genes: k141_171_8 or k141_62_44

4. Argininosuccinate lyase, EC 4.3.2.1
   N(omega)-(L-Arginino)succinate ⇌ L-Arginine + Fumarate  (cytosol)
   Genes: k141_171_8 or k141_62_44

5. Arginine decarboxylase, EC 4.1.1.19
   L-Arginine + H+ → Agmatine + CO2  (cytosol)
   Genes: k141_153_90 or k141_203_113

6. Agmatinase, EC 3.5.3.11
   Agmatine + H2O → Putrescine + Urea  (cytosol)
   Genes: k141_153_88

7. Putrescine Transaminase, EC 2.6.1.29, 2.6.1.82
   2-Oxoglutarate + Putrescine → 4-Aminobutanal + L-Glutamate  (cytosol)
   Genes: k141_162_70 or k141_48_33

8. Aminobutyraldehyde dehydrogenase, EC 1.2.1.-, 1.2.1.19, 1.2.1.3
   4-Aminobutanal + H2O + NAD+ → 4-Aminobutanoate + 2 H+ + NADH  (cytosol)
   Genes: k141_15_13 or k141_189_6 or k141_215_51 or k141_69_3

9. 4-aminobutyrate transaminase, EC 2.6.1.19
   4-Aminobutanoate + 2-Oxoglutarate → L-Glutamate + Succinic semialdehyde  (cytosol)
   Genes: k141_104_77 or k141_215_49 or k141_48_33

10. N-acetylglutamate synthase, EC 2.3.1.1
   Acetyl-CoA + L-Glutamate → N-Acetyl-L-glutamate + CoA + H+  (cytosol)
   Genes: k141_219_38

11. Acetylglutamate kinase, EC 2.7.2.8
   N-Acetyl-L-glutamate + ATP → N-Acetyl-L-glutamyl 5-phosphate + ADP  (cytosol)
   Genes: k141_171_9

12. N-acetyl-g-glutamyl-phosphate reductase, EC 1.2.1.38
   N-Acetyl-L-glutamate 5-semialdehyde + NADP+ + Phosphate ⇌ N-Acetyl-L-glutamyl 5-phosphate + H+ + NADPH  (cytosol)
   Genes: k141_171_10

13. Acetylornithine transaminase, EC 2.6.1.11
   N2-Acetyl-L-ornithine + 2-Oxoglutarate ⇌ N-Acetyl-L-glutamate 5-semialdehyde + L-Glutamate  (cytosol)
   Genes: k141_104_77 or k141_162_70 or k141_215_49 or k141_40_22 or k141_48_33

14. N-acetylornithine deacetylase
   N-Acetyl-L-glutamate 5-semialdehyde + H2O → Acetate + L-Glutamate 5-semialdehyde  (cytosol)
   Genes: k141_171_11

15. L-glutamate 5-semialdehyde dehydratase (spontaneous)
   L-Glutamate 5-semialdehyde → 1-Pyrroline-5-carboxylate + H2O + H+  (cytosol)
   Genes: none (spontaneous)

16. 1-pyrroline-5-carboxylate dehydrogenase, EC 1.2.1.88, 1.5.1.12
   1-Pyrroline-5-carboxylate + 2 H2O + NAD+ → L-Glutamate + H+ + NADH  (cytosol)
   Genes: k141_79_79

17. Glutamate 5-kinase, EC 2.7.2.11
   ATP + L-Glutamate → ADP + L-Glutamate 5-phosphate  (cytosol)
   Genes: k141_152_39 or k141_152_40

18. Glutamate-5-semialdehyde dehydrogenase, EC 1.2.1.41
   L-Glutamate 5-phosphate + H+ + NADPH → L-Glutamate 5-semialdehyde + NADP+ + Phosphate  (cytosol)
   Genes: k141_152_39

19. Ornithine transaminase, EC 2.6.1.13
   2-Oxoglutarate + Ornithine ⇌ L-Glutamate 5-semialdehyde + L-Glutamate  (cytosol)
   Genes: k141_104_77 or k141_162_70 or k141_40_22

20. 2-keto-4-methylthiobutyrate transamination, EC 2.6.1.5, 2.6.1.57
   2-keto-4-methylthiobutyrate + L-Glutamate → 2-Oxoglutarate + L-Methionine  (cytosol)
   Genes: k141_203_47

21. L erythro 4 Hydroxyglutamate2 oxoglutarate aminotransferase, EC 2.6.1.23
   2-Oxoglutarate + L erythro 4 Hydroxyglutamate → 4 Hydroxy 2 oxoglutarate + L-Glutamate  (cytosol)
   Genes: k141_168_20 or k141_203_47 or k141_29_20 or k141_46_21 or k141_61_45 or k141_69_8

22. Succinylornithine transaminase, EC 2.6.1.81
   2-Oxoglutarate + N2-Succinyl-L-ornithine → L-Glutamate + N2-Succinyl-L-glutamate 5-semialdehyde  (cytosol)
   Genes: k141_104_77 or k141_40_22

23. Succinylglutamic semialdehyde dehydrogenase, EC 1.2.1.71
   H2O + NAD+ + N2-Succinyl-L-glutamate 5-semialdehyde → 2 H+ + NADH + N2-Succinyl-L-glutamate  (cytosol)
   Genes: k141_104_75

24. Succinylglutamate desuccinylase, EC 3.5.1.96
   H2O + N2-Succinyl-L-glutamate → L-Glutamate + Succinate  (cytosol)
   Genes: k141_104_73

25. Glutamate 5 semialdehyde dehydrogenase, EC 1.2.1.41
   L-Glutamate 5-phosphate + H+ + NADH → L-Glutamate 5-semialdehyde + NAD+ + Phosphate  (cytosol)
   Genes: k141_152_39

26. Pyrroline-5-carboxylate reductase, EC 1.5.1.2
   1-Pyrroline-5-carboxylate + 2 H+ + NADPH → NADP+ + L-Proline  (cytosol)
   Genes: k141_45_14

27. Proline dehydrogenase, EC 1.5.-.-, 1.5.99.8
   FAD + L-Proline → 1-Pyrroline-5-carboxylate + FADH2 + H+  (cytosol)
   Genes: k141_79_79

28. Pyrroline-5-carboxylate reductase(nadh), EC 1.5.1.2, 1.5.99.8
   1-Pyrroline-5-carboxylate + 2 H+ + NADH → NAD+ + L-Proline  (cytosol)
   Genes: k141_45_14

29. Proline dehydrogenase (q8)
   L-Proline + Ubiquinone-8 → 1-Pyrroline-5-carboxylate + H+ + Ubiquinol-8  (cytosol)
   Genes: k141_79_79

30. PROR
   L-Proline ⇌ D-Proline + H+  (cytosol)

31. Succinate-semialdehyde dehydrogenase (NAD), EC 1.2.1.16, 1.2.1.24
   H2O + NAD+ + Succinic semialdehyde → 2 H+ + NADH + Succinate  (cytosol)
   Genes: k141_10_21 or k141_162_23 or k141_48_32 or k141_85_16

32. Succinate-semialdehyde dehydrogenase (NADP), EC 1.2.1.16, 1.2.1.79
   H2O + NADP+ + Succinic semialdehyde → 2 H+ + NADPH + Succinate  (cytosol)
   Genes: k141_10_21 or k141_48_32 or k141_79_79 or k141_85_16

33. Spermidine synthase, EC 2.5.1.16
   S-Adenosylmethioninamine + Putrescine → 5-Methylthioadenosine + H+ + Spermidine  (cytosol)
   Genes: k141_43_19

34. Methylthioadenosine nucleosidase, EC 3.2.2.16, 3.2.2.9
   5-Methylthioadenosine + H2O → 5-Methylthio-D-ribose + Adenine  (cytosol)
   Genes: k141_208_43

35. 5-methylthioribose kinase, EC 2.7.1.100
   5-Methylthio-D-ribose + ATP → 5-Methylthio-5-deoxy-D-ribose 1-phosphate + ADP + H+  (cytosol)
   Genes: k141_220_2

36. 5-methylthioribose-1-phosphate isomerase, EC 5.3.1.23
   5-Methylthio-5-deoxy-D-ribose 1-phosphate ⇌ 5-Methylthio-5-deoxy-D-ribulose 1-phosphate  (cytosol)
   Genes: k141_220_2

37. 5-Methylthio-5-deoxy-D-ribulose 1-phosphate dehydratase, EC 4.2.1.109
   5-Methylthio-5-deoxy-D-ribulose 1-phosphate → 2,3-diketo-5-methylthio-1-phosphopentane + H2O  (cytosol)

38. Glutathionylspermidine synthetase, EC 6.3.1.8, 6.3.1.9
   ATP + Reduced glutathione + Spermidine → ADP + Glutathionylspermidine + H+ + Phosphate  (cytosol)
   Genes: k141_91_76

39. Glutathionylspermidine amidase, EC 3.5.1.-, 3.5.1.78
   Glutathionylspermidine + H2O → Reduced glutathione + Spermidine  (cytosol)
   Genes: k141_91_76

40. Arginine racemase
   L-Arginine ⇌ D-Arginine  (cytosol)
   Genes: k141_203_46

41. Arginine succinyltransferase, EC 2.3.1.109
   L-Arginine + Succinyl-CoA → CoA + H+ + N2-Succinyl-L-arginine  (cytosol)
   Genes: k141_104_76

42. Succinylarginine dihydrolase, EC 3.5.3.23
   2 H2O + 2 H+ + N2-Succinyl-L-arginine → CO2 + 2 Ammonium + N2-Succinyl-L-ornithine  (cytosol)
   Genes: k141_104_74

43. Ornithine carbamoyltransferase  catabolic
   L-Citrulline + H+ + Phosphate → Carbamoyl phosphate + Ornithine  (cytosol)
   Genes: k141_199_118

44. Ornithine Decarboxylase, EC 4.1.1.17
   H+ + Ornithine → CO2 + Putrescine  (cytosol)
   Genes: k141_116_3 or k141_168_103

45. Adenosylmethionine decarboxylase, EC 4.1.1.50
   S-Adenosyl-L-methionine + H+ → S-Adenosylmethioninamine + CO2  (cytosol)
   Genes: k141_43_20

46. Aminopeptidase (pro-gly)
   H2O + L-Prolinylglycine → Glycine + L-Proline  (cytosol)
   Genes: k141_113_43 or k141_152_45 or k141_199_124 or k141_29_24

47. Arginine decarboxylase, EC 4.1.1.19
   L-Arginine + H+ → Agmatine + CO2  (periplasm)
   Genes: k141_153_90

48. Carbamoyl-phosphate synthase (glutamine-hydrolysing), EC 6.3.5.5
   2 ATP + L-Glutamine + H2O + Bicarbonate → 2 ADP + Carbamoyl phosphate + L-Glutamate + 2 H+ + Phosphate  (cytosol)
   Genes: k141_199_112 or k141_43_104 or k141_43_105 or (k141_43_104 and k141_43_105)

49. Oxoarginine decarboxylase, EC 4.1.1.75
   2-Oxoarginine + H+ → CO2 + 4-Guanidinobutanal  (cytosol)

50. 4 Guanidinobutanoate, EC 1.2.1.54
   4-Guanidinobutanal + H2O + NAD+ → 4 Guanidinobutanoate + 2 H+ + NADH  (cytosol)
   Genes: k141_215_51

51. 4-Guanidinobutanoate amidinohydrolase, EC 3.5.3.7
   4 Guanidinobutanoate + H2O → 4-Aminobutanoate + Urea  (cytosol)
   Genes: k141_153_88

52. L hydroxyproline reductase  NAD, EC 1.5.1.12, 1.5.1.2
   L 1 Pyrroline 3 hydroxy 5 carboxylate + 2 H+ + NADH → Trans 4 Hydroxy L proline + NAD+  (cytosol)
   Genes: k141_45_14

53. L hydroxyproline reductase  NADP, EC 1.5.1.12, 1.5.1.2
   L 1 Pyrroline 3 hydroxy 5 carboxylate + 2 H+ + NADPH ⇌ Trans 4 Hydroxy L proline + NADP+  (cytosol)
   Genes: k141_45_14

54. Trans-4-Hydroxy-L-proline:NAD+ 5-oxidoreductase Arginine and proline metabolism EC:1.5.1.2, EC 1.5.1.12
   Trans 4 Hydroxy L proline + NAD+ ⇌ L 1 Pyrroline 3 hydroxy 5 carboxylate + 2 H+ + NADH  (cytosol)
   Genes: k141_79_79

55. L-1-pyrroline-3-hydroxy-5-carboxylate dehydrogenase, EC 1.2.1.88, 1.5.1.12
   L 1 Pyrroline 3 hydroxy 5 carboxylate + 2 H2O + NAD+ → L erythro 4 Hydroxyglutamate + H+ + NADH  (cytosol)
   Genes: k141_79_79

56. PY5CCR
   L 1 Pyrroline 3 hydroxy 5 carboxylate + NADH + 2 H+ → Trans 4 Hydroxy L proline + NAD+  (cytosol)
   Genes: k141_45_14

57. PY5CCR2
   L 1 Pyrroline 3 hydroxy 5 carboxylate + NADPH + 2 H+ → Trans 4 Hydroxy L proline + NADP+  (cytosol)
   Genes: k141_45_14

58. PY5CDHE
   L 1 Pyrroline 3 hydroxy 5 carboxylate + 2 H2O + NADP+ → L erythro 4 Hydroxyglutamate + H+ + NADPH  (cytosol)
   Genes: k141_79_79